Glycosphingolipid biosynthesis-globo series in Homo sapiens
Subsystem of blankName (saracardoso/Metabolic_Models), a genome-scale metabolic model of Homo sapiens. It holds 10 reactions and 13 genes.

1. MAR00806, EC 2.4.1.79
   globotriaosylceramide + UDP-N-acetyl-D-galactosamine → globoside + H+ + UDP  (lysosome)
   Genes: B3GALNT1

2. MAR00801, EC 2.4.1.228
   LacCer pool + UDP-galactose → globotriaosylceramide + H+ + UDP  (cytosol)
   Genes: A4GALT

3. MAR00803, EC 3.2.1.22
   globotriaosylceramide + H2O → galactose + LacCer pool  (cytosol)
   Genes: GLA

4. MAR00805, EC 2.4.1.79
   globotriaosylceramide + UDP-N-acetyl-D-galactosamine → globoside + H+ + UDP  (cytosol)
   Genes: B3GALNT1

5. MAR00807, EC 3.2.1.52
   globoside + H2O → globotriaosylceramide + N-acetylgalactosamine  (cytosol)
   Genes: HEXB or HEXD or HEXA

6. MAR00809, EC 2.4.1.-
   globoside + UDP-galactose → galactosylgloboside + H+ + UDP  (cytosol)
   Genes: B3GALT5

7. MAR00812, EC 2.4.99.4
   CMP-N-acetylneuraminate + galactosylgloboside → CMP + monosialylgalactosylgloboside  (cytosol)
   Genes: ST3GAL1 or ST3GAL4 or ST3GAL2

8. MAR00814, EC 2.4.99.8
   monosialylgalactosylgloboside + UDP-N-acetyl-D-galactosamine → H+ + UDP + V3(NeuAc)2-Gb5Cer  (cytosol)
   Genes: ST8SIA1

9. MAR00810, EC 2.4.1.88
   globoside + UDP-N-acetyl-D-galactosamine → H+ + IV3GalNAca-Gb4Cer + UDP  (cytosol)
   Genes: GBGT1

10. MAR00811, EC 3.2.1.49
   H2O + IV3GalNAca-Gb4Cer → globoside + N-acetylgalactosamine  (cytosol)
   Genes: NAGA

Genes: A4GALT, GLA, B3GALNT1, HEXB, HEXD, HEXA, B3GALT5, GBGT1, NAGA, ST3GAL1, ST3GAL4, ST3GAL2, ST8SIA1